Path2Models BMID000000140684: Arachidonic acid metabolism
Organism: Acinetobacter baumannii (strain AB307-0294)
4 reactions and 5 genes.
The model assigns no subsystems; reactions are grouped by the KEGG pathway of their KEGG reaction, so a group may be only a fragment of its pathway. Arrows are two-way because the pipeline did not curate directions.

1. Glutathione: 15-HPETE oxidoreductase, EC 1.11.1.9
   15(S)-HPETE(1-) + 2 glutathione ⇌ glutathione disulfide(2-) + H2O + 15(S)-HETE(1-)  (intracellular)
   Genes: ABBFA_002017 or ABBFA_003362

2. Glutathione: 5-HPETE oxidoreductase, EC 1.11.1.9
   2 glutathione + 5(S)-HPTE ⇌ glutathione disulfide(2-) + H2O + 5-hydroxy-6E,8Z,11Z,14Z-icosatetraenoate  (intracellular)
   Genes: ABBFA_002017 or ABBFA_003362

3. Phosphatidylcholine 2-acylhydrolase, EC 3.1.1.4
   arachidonate + 1-acylglycerophosphocholine ⇌ a 1,2-diacyl-sn-glycero-3-phosphocholine + H2O  (intracellular)
   Genes: ABBFA_001533

4. (5-Glutamyl)-peptide:amino-acid 5-glutamyltransferase, EC 2.3.2.2
   H(+) + an L-amino acid + leukotriene C4 ⇌ 5-L-glutamyl amino acid + leukotriene D4  (intracellular)
   Genes: ABBFA_002705 or MetaCyc_GKC3_2710_MONOMER